# Cyanate Degradation (PW360581)

Organism: Escherichia coli IAI39
Category: Metabolic
Propagated by homology from PW002099

## Description
The cyanate degradation pathway begins with the transportation of cyanate into the cytosol through a cynX transporter. Once inside the cytosol cyanate reacts with hydrogen carbonate and a hydrogen ion through a cyanase resulting in the release of carbon dioxide and carbamate. Carbamate reacts spontaneously with hydrogen resulting in the release of ammonium and carbon dioxide. Carbon dioxide reacts with water through carbonic anhydrase resulting in the release of hydrogen ion and hydrogen carbonate.